S_flexneri (behzadk/ParaGEM): Glyoxylate Metabolism
Organism: an organism or community that the file does not name
4 reactions and 3 genes.
The model file names no subsystems; reactions are grouped by the subsystem or pathway that their identifiers have in BiGG, VMH, KEGG or MetaCyc, so a group may be only a fragment of its pathway.

1. Glyoxalate carboligase, EC 4.1.1.47
   2 Glyoxylate + H+ => 2-Hydroxy-3-oxopropanoate + CO2  (cytosol)
   Genes: AAP15976_1

2. Glycerate kinase, EC 2.7.1.31
   ATP + (R)-Glycerate => 3-Phospho-D-glycerate + ADP + H+  (cytosol)
   Genes: AAP18446_1

3. Glycolate dehydrogenase (NAD), EC 1.1.1.79
   Glyoxylate + H+ + Nicotinamide adenine dinucleotide - reduced => Glycolate + Nicotinamide adenine dinucleotide  (cytosol)
   Genes: AAP19150_1

4. Glycolate dehydrogenase (NADP), EC 1.1.1.79
   Glyoxylate + H+ + Nicotinamide adenine dinucleotide phosphate - reduced => Glycolate + Nicotinamide adenine dinucleotide phosphate  (cytosol)
   Genes: AAP19150_1

Genes: AAP15976_1, AAP18446_1, AAP19150_1